AGORA2 Enterococcus faecalis ATCC 29200: Pentose and glucuronate interconversions
Organism: Enterococcus faecalis ATCC 29200
16 reactions and 23 genes.

1. arabinose-5-phosphate isomerase, EC 5.3.1.13
   D-ribulose 5-phosphate(2-) ⇌ D-Arabinose 5-phosphate  (cytosol)
   Genes: UMK_RS06075
   MetaNetX MNXR300

2. D-Arabinonate hydro-lyase
   D-Arabinonate ⇌ 2-Dehydro-3-deoxy-D-xylonate + H2O  (cytosol)
   Genes: WP_002386438.1

3. L-arabinitol:NADP oxidoreductase, EC 1.1.1.21
   L-arabinitol + NADP+ ⇌ L-arabinose + H+ + NADPH  (cytosol)
   Genes: UMK_RS09620 or UMK_RS07045
   MetaNetX MNXR757

4. L-arabinose isomerase, EC 5.3.1.4
   L-arabinose ⇌ L-Ribulose  (cytosol)
   Genes: UMK_RS14965 or WP_002356580.1
   MetaNetX MNXR5440

5. 2-deoxy-D-gluconate 3-dehydrogenase
   2-Deoxy-D-gluconate + NAD+ ⇌ 3-Dehydro-2-deoxy-D-gluconate + H+ + NADH  (cytosol)
   Genes: UMK_RS06080

6. D-Gluconate:NAD+ 5-oxidoreductase
   D-gluconate + NAD+ ⇌ 5-Dehydro-D-gluconate + H+ + NADH  (cytosol)
   Genes: WP_002355302.1

7. ATP:D-galacturonate 1-phosphotransferase
   ATP + D-Galacturonate ⇌ ADP + D-Galacturonate 1-phosphate  (cytosol)
   Genes: WP_002355702.1

8. D-mannonate hydrolyase, EC 4.2.1.8
   D-Mannonate → 2-Dehydro-3-deoxy-D-gluconate + H2O  (cytosol)
   Genes: WP_010783896.1 or UMK_RS17510
   MetaNetX MNXR3617

9. 2-dehydro-3-deoxygluconokinase, EC 2.7.1.178, 2.7.1.45
   2-Dehydro-3-deoxy-D-gluconate + ATP → 2-Dehydro-3-deoxy-D-gluconate 6-phosphate + ADP + H+  (cytosol)
   Genes: UMK_RS06070 or UMK_RS15830

10. 2-deoxy-D-gluconate 3-dehydrogenase
   2-Dehydro-3-deoxy-D-gluconate + NAD+ ⇌ 2,5-Diketo-3-deoxy-D-gluconate + H+ + NADH  (cytosol)
   Genes: UMK_RS06080

11. L-ribulose-5-phosphate 3-epimerase, EC 5.1.3.22, 5.-.-.-
   L-Ribulose 5-phosphate ⇌ L-Xylulose 5-phosphate  (cytosol)
   Genes: 525271.4.2184_38.peg
   MetaNetX MNXR5347

12. L-ribulose-phosphate 4-epimerase, EC 5.1.3.4
   L-Ribulose 5-phosphate ⇌ D-xylulose 5-phosphate(2-)  (cytosol)
   Genes: UMK_RS09590
   MetaNetX MNXR4588

13. Rhamnulokinase, EC 2.7.1.5
   ATP + L-xylulose ⇌ ADP + H+ + L-Xylulose 1-phosphate  (cytosol)
   Genes: UMK_RS06110 or WP_002364952.1
   MetaNetX MNXR73818

14. UDP-glucose 4,6-hydro-lyase (UDP-4-dehydro-6-deoxy-D-glucose-forming)
   UDPglucose ⇌ H2O + UDP-4-dehydro-6-deoxy-D-glucose  (cytosol)
   Genes: UMK_RS17510 or WP_010783896.1

15. UDPglucoseNAD+ oxidoreductase, EC 1.1.1.22
   H2O + 2 NAD+ + UDPglucose ⇌ 3 H+ + 2 NADH + UDP-D-glucuronate  (cytosol)
   Genes: WP_002386101.1 or UMK_RS06375
   MetaNetX MNXR70030

16. xylose isomerase, EC 5.3.1.5
   aldehydo-D-xylose ⇌ D-xylulose  (cytosol)
   Genes: (WP_002364888.1 or UMK_RS06740) or (UMK_RS11015 or WP_002357685.1)
   MetaNetX MNXR93714